One subsystem of mannoseanaerobicNO3 (SBRG/MetPath), a genome-scale metabolic model of Escherichia coli str. K-12 substr. MG1655: 6 reactions.

Boundary reactions, cytosol, leaves the system: P-Cresol; 5'-deoxyribose; Aminoacetaldehyde; S-Adenosyl-4-methylthio-2-oxobutanoate; (2R,4S)-2-methyl-2,3,3,4-tetrahydroxytetrahydrofuran; Oxamate.

Subsystem: Intracellular demand